One subsystem of AGORA2 Staphylococcus aureus M1253, a genome-scale metabolic model of Staphylococcus aureus M1253, version 2.01: 11 reactions and 3 genes.

- ATP + Cobinamide + H+ <-> Adenosyl cobinamide + triphosphate(5-) in the cytosol. Cobinamide adenyltransferase (EC 2.5.1.17), no gene assigned.
- Adenosyl cobinamide + ATP -> Adenosyl cobinamide phosphate + ADP + H+ in the cytosol. Adenosyl cobinamide kinase (EC 2.7.1.156), no gene assigned.
- Adenosyl cobinamide phosphate + GTP + H+ -> Adenosine-GDP-cobinamide + Diphosphate in the cytosol. Adenosyl cobinamide phosphate guanyltransferase (EC 2.7.1.156), no gene assigned.
- Adenosine-GDP-cobinamide + N1-(alpha-D-ribosyl)-5,6-dimethylbenzimidazole -> Adenosylcobalamin + GMP + H+ in the cytosol. Adenosylcobalamin 5-phosphate synthase (EC 3.1.3.73), no gene assigned.
- ATP + Cob(I)alamin + H+ <-> Adenosylcobalamin + triphosphate(5-) in the cytosol. cob(I)alamin adenosyltransferase (EC 2.5.1.17), no gene assigned.
- 2 S-Adenosyl-L-methionine + Coproporphyrinogen III -> 2 CO2 + 2 5-Deoxyadenosine + 2 L-methionine + Protoporphyrinogen IX in the cytosol. Oxygen Independent coproporphyrinogen-III oxidase (EC 1.3.99.22), no gene assigned.
- N1-(5-Phospho-alpha-D-ribosyl)-5,6-dimethylbenzimidazole + H2O -> phosphate + N1-(alpha-D-ribosyl)-5,6-dimethylbenzimidazole in the cytosol. alpha-ribazole 5-phosphate phosphatase (EC 3.1.3.-), no gene assigned.
- S-Adenosyl-L-methionine + Uroporphyrinogen III <-> S-Adenosyl-L-homocysteine + H+ + Precorrin 1 in the cytosol. S adenosyl L methionine uroporphyrinogen III C methyltransferase, encoded by U7E_RS06680.
- S-Adenosyl-L-methionine + Precorrin 1 <-> S-Adenosyl-L-homocysteine + dihydrosirohydrochlorin in the cytosol. S adenosyl L methionine precorrin 1 C methyltransferase, encoded by U7E_RS06680.
- dihydrosirohydrochlorin + NAD+ -> H+ + NADH + sirohydrochlorin in the cytosol. sirohydrochlorin dehydrogenase (NAD) (EC 1.3.1.76, 2.1.1.107), encoded by 1158480.3.521_2.peg or 1158480.3.742_1.peg.
- Fe2+ + sirohydrochlorin -> 3 H+ + Siroheme in the cytosol. sirohydrochlorin ferrochelatase (EC 2.1.1.107, 1.3.1.76, 4.99.1.4), no gene assigned.

Subsystem: Vitamin B12 metabolism